Sphingolipid metabolism in Hyphomicrobium denitrificans (strain ATCC 51888 / DSM 1869 / NCIB 11706 / TK 0415)
Subsystem of Path2Models BMID000000140900, a genome-scale metabolic model of Hyphomicrobium denitrificans (strain ATCC 51888 / DSM 1869 / NCIB 11706 / TK 0415). It holds 3 reactions and 4 genes.
The model assigns no subsystems; reactions are grouped by the KEGG pathway of their KEGG reaction, so a group may be only a fragment of its pathway. Arrows are two-way because the pipeline did not curate directions.

reaction | equation | compartment | EC | gene rule | PMID
MNXR56950_i: UDP-glucose:N-acylsphingosine D-glucosyltransferase | H(+) + UDP + beta-D-glucosyl-(1<->1)-ceramide ⇌ N-acylsphingosine + UDP-D-glucose(2-) | intracellular | 2.4.1.80 | Hden_0483 or Hden_0488 or Hden_3051 | -
MNXR14480_i: D-Glucosyl-N-acylsphingosine glucohydrolase | H2O + beta-D-glucosyl-(1<->1)-ceramide ⇌ N-acylsphingosine + D-glucopyranose | intracellular | 3.2.1.45, 3.2.1.62 | Hden_0483 or Hden_0488 or Hden_3051 | -
MNXR6417_i: Sulfatide sulfohydrolase | 2 H(+) + D-galactosyl-N-acylsphingosine + sulfate ⇌ galactosylceramide sulfate + H2O | intracellular | 3.1.6.1, 3.1.6.8 | Hden_2940 | -

Genes: Hden_0483, Hden_0488, Hden_3051, Hden_2940